Path2Models BMID000000142436: Fatty acid biosynthesis
Organism: Liberibacter crescens (strain BT-1)
42 reactions and 17 genes.
The model assigns no subsystems; reactions are grouped by the KEGG pathway of their KEGG reaction, so a group may be only a fragment of its pathway. Arrows are two-way because the pipeline did not curate directions.

1. R07765 (MNXR1839_i), EC 1.3.1.93
   H(+) + NADH(2-) + (2E)-Octadecenoyl-[acp] ⇌ Octadecanoyl-[acyl-carrier protein] + NAD(+)  (intracellular)
   Genes: B488_01060 or B488_02950

2. Hexadecanoyl-[acyl-carrier protein]:malonyl-CoA C-acyltransferase(decarboxylating, oxoacyl- and enoyl-reducing) (MNXR1835_i), EC 1.3.1.9, 2.3.1.86
   H(+) + NADH(2-) + trans-Hexadec-2-enoyl-[acp] ⇌ NAD(+) + palmitoyl-[acyl-carrier protein]  (intracellular)
   Genes: B488_01060 or B488_02950

3. R07762 (MNXR36453_i), EC 2.3.1.179, 2.3.1.199, 2.3.1.41
   CO(2) + 3-Oxostearoyl-[acp] + holo-[acyl-carrier protein] ⇌ carboxyacetyl-[acyl-carrier protein] + palmitoyl-[acyl-carrier protein]  (intracellular)
   Genes: B488_09730 or B488_09740 or B488_10100 or B488_01070

4. Hexadecanoyl-[acyl-carrier protein:malonyl-CoA C-acyltransferase(decarboxylating, oxoacyl- and enoyl-reducing and thioester-hydrolysing) (MNXR1836_i), EC 1.3.1.10, 2.3.1.85
   H(+) + trans-Hexadec-2-enoyl-[acp] + NADPH ⇌ NADP(+) + palmitoyl-[acyl-carrier protein]  (intracellular)
   Genes: B488_01060 or B488_02950

5. R07763 (MNXR192_i), EC 1.1.1.100
   H(+) + 3-Oxostearoyl-[acp] + NADPH ⇌ 3-Hydroxyoctadecanoyl-[acp] + NADP(+)  (intracellular)
   Genes: B488_10120

6. R07764 (MNXR148_i), EC 4.2.1.134
   H2O + (2E)-Octadecenoyl-[acp] ⇌ 3-Hydroxyoctadecanoyl-[acp]  (intracellular)
   Genes: B488_00490 or B488_09750

7. (3R)-3-Hydroxypalmitoyl-[acyl-carrier-protein]:NADP+ oxidoreductase (MNXR190_i), EC 1.1.1.100, 2.3.1.85, 2.3.1.86
   H(+) + 3-oxopalmitoyl-[acyl-carrier protein] + NADPH ⇌ (3R)-3-Hydroxypalmitoyl-[acyl-carrier protein] + NADP(+)  (intracellular)
   Genes: B488_10120

8. (3R)-3-Hydroxypalmitoyl-[acyl-carrier-protein] hydro-lyase (MNXR146_i), EC 2.3.1.85, 2.3.1.86, 4.2.1.59, 4.2.1.61
   H2O + trans-Hexadec-2-enoyl-[acp] ⇌ (3R)-3-Hydroxypalmitoyl-[acyl-carrier protein]  (intracellular)
   Genes: B488_00490 or B488_01080 or B488_09750

9. (3R)-3-Hydroxytetradecanoyl-[acyl-carrier-protein]:NADP+ oxidoreductase (MNXR188_i), EC 1.1.1.100, 2.3.1.85, 2.3.1.86
   H(+) + 3-Oxotetradecanoyl-[acp] + NADPH ⇌ (3R)-3-Hydroxytetradecanoyl-[acyl-carrier protein] + NADP(+)  (intracellular)
   Genes: B488_10120

10. (3R)-3-Hydroxypalmitoyl-[acyl-carrier-protein] hydro-lyase (MNXR144_i), EC 2.3.1.85, 2.3.1.86, 4.2.1.59, 4.2.1.61
   H2O + trans-Tetradec-2-enoyl-[acp] ⇌ (3R)-3-Hydroxytetradecanoyl-[acyl-carrier protein]  (intracellular)
   Genes: B488_00490 or B488_01080 or B488_09750

11. (3R)-3-Hydroxydodecanoyl-[acyl-carrier-protein]:NADP+ oxidoreductase (MNXR186_i), EC 1.1.1.100, 2.3.1.85, 2.3.1.86
   H(+) + 3-Oxododecanoyl-[acp] + NADPH ⇌ (R)-3-Hydroxydodecanoyl-[acp] + NADP(+)  (intracellular)
   Genes: B488_10120

12. (3R)-3-Hydroxybutanoyl-[acyl-carrier-protein] hydro-lyase (MNXR142_i), EC 2.3.1.85, 2.3.1.86, 4.2.1.58, 4.2.1.59, 4.2.1.60, 4.2.1.61
   H2O + trans-Dodec-2-enoyl-[acp] ⇌ (R)-3-Hydroxydodecanoyl-[acp]  (intracellular)
   Genes: B488_00490 or B488_01080 or B488_09750

13. (3R)-3-Hydroxydecanoyl-[acyl-carrier-protein]:NADP+ oxidoreductase (MNXR185_i), EC 1.1.1.100, 2.3.1.85, 2.3.1.86
   H(+) + 3-Oxodecanoyl-[acp] + NADPH ⇌ (3R)-3-Hydroxydecanoyl-[acyl-carrier protein] + NADP(+)  (intracellular)
   Genes: B488_10120

14. (3R)-3-Hydroxybutanoyl-[acyl-carrier-protein] hydro-lyase (MNXR141_i), EC 2.3.1.85, 2.3.1.86, 4.2.1.58, 4.2.1.59, 4.2.1.60, 4.2.1.61
   H2O + trans-Dec-2-enoyl-[acp] ⇌ (3R)-3-Hydroxydecanoyl-[acyl-carrier protein]  (intracellular)
   Genes: B488_00490 or B488_01080 or B488_09750

15. (3R)-3-Hydroxyoctanoyl-[acyl-carrier-protein]:NADP+ oxidoreductase (MNXR196_i), EC 1.1.1.100, 2.3.1.85, 2.3.1.86
   H(+) + 3-Oxooctanoyl-[acp] + NADPH ⇌ (3R)-3-Hydroxyoctanoyl-[acyl-carrier protein] + NADP(+)  (intracellular)
   Genes: B488_10120

16. (3R)-3-Hydroxybutanoyl-[acyl-carrier-protein] hydro-lyase (MNXR152_i), EC 2.3.1.85, 2.3.1.86, 4.2.1.58, 4.2.1.59, 4.2.1.61
   H2O + trans-Oct-2-enoyl-[acp] ⇌ (3R)-3-Hydroxyoctanoyl-[acyl-carrier protein]  (intracellular)
   Genes: B488_00490 or B488_01080 or B488_09750

17. (3R)-3-Hydroxyhexanoyl-[acyl-carrier-protein]:NADP+ oxidoreductase (MNXR195_i), EC 1.1.1.100, 2.3.1.85, 2.3.1.86
   H(+) + 3-Oxohexanoyl-[acp] + NADPH ⇌ (R)-3-Hydroxyhexanoyl-[acp] + NADP(+)  (intracellular)
   Genes: B488_10120

18. (3R)-3-Hydroxybutanoyl-[acyl-carrier-protein] hydro-lyase (MNXR151_i), EC 2.3.1.85, 2.3.1.86, 4.2.1.58, 4.2.1.59
   H2O + trans-Hex-2-enoyl-[acp] ⇌ (R)-3-Hydroxyhexanoyl-[acp]  (intracellular)
   Genes: B488_00490 or B488_01080 or B488_09750

19. (3R)-3-Hydroxybutanoyl-[acyl-carrier protein]:NADP+ oxidoreductase (MNXR15709_i), EC 1.1.1.100, 2.3.1.85, 2.3.1.86
   H(+) + acetoacetyl-[acyl-carrier protein] + NADPH ⇌ NADP(+) + (3R)-3-Hydroxybutanoyl-[acyl-carrier protein]  (intracellular)
   Genes: B488_10120

20. (3R)-3-Hydroxybutanoyl-[acyl-carrier-protein] hydro-lyase (MNXR7646_i), EC 4.2.1.58, 4.2.1.59
   H2O + But-2-enoyl-[acyl-carrier protein] ⇌ (3R)-3-Hydroxybutanoyl-[acyl-carrier protein]  (intracellular)
   Genes: B488_00490 or B488_01080 or B488_09750

21. Tetradecanoyl-[acyl-carrier protein]:malonyl-CoA C-acyltransferase(decarboxylating, oxoacyl- and enoyl-reducing and thioester-hydrolysing) (MNXR1832_i), EC 1.3.1.10, 2.3.1.85
   H(+) + trans-Tetradec-2-enoyl-[acp] + NADPH ⇌ NADP(+) + myristoyl-[acyl-carrier protein]  (intracellular)
   Genes: B488_01060 or B488_02950

22. Tetradecanoyl-[acyl-carrier protein]:malonyl-[acyl-carrier-protein] C-acyltransferase (decarboxylating) (MNXR36129_i), EC 2.3.1.179, 2.3.1.180, 2.3.1.41, 2.3.1.85, 2.3.1.86
   CO(2) + 3-oxopalmitoyl-[acyl-carrier protein] + holo-[acyl-carrier protein] ⇌ carboxyacetyl-[acyl-carrier protein] + myristoyl-[acyl-carrier protein]  (intracellular)
   Genes: B488_09730 or B488_09740 or B488_10100 or B488_01070

23. Acyl-[acyl-carrier-protein]:malonyl-[acyl-carrier-protein] C-acyltransferase (decarboxylating) (MNXR36022_i), EC 2.3.1.179, 2.3.1.180, 2.3.1.41, 2.3.1.85, 2.3.1.86
   acetyl-[acyl-carrier protein] + carboxyacetyl-[acyl-carrier protein] ⇌ acetoacetyl-[acyl-carrier protein] + CO(2) + holo-[acyl-carrier protein]  (intracellular)
   Genes: B488_03640 or B488_13280 or B488_01070 or B488_09730 or B488_09740 or B488_10100

24. acetyl-CoA:[acyl-carrier-protein] S-acetyltransferase (MNXR35617_i), EC 2.3.1.179, 2.3.1.180, 2.3.1.38, 2.3.1.41, 2.3.1.85, 2.3.1.86
   CoA + acetyl-[acyl-carrier protein] ⇌ acetyl-CoA(4-) + holo-[acyl-carrier protein]  (intracellular)
   Genes: B488_03640 or B488_13280

25. dodecanoyl-[acyl-carrier-protein]:malonyl-[acyl-carrier-protein] C-acyltransferase (decarboxylating) (MNXR54913_i), EC 2.3.1.179, 2.3.1.180, 2.3.1.41, 2.3.1.85, 2.3.1.86
   CO(2) + 3-Oxotetradecanoyl-[acp] + holo-[acyl-carrier protein] ⇌ carboxyacetyl-[acyl-carrier protein] + a dodecanoyl-[acp]  (intracellular)
   Genes: B488_09730 or B488_09740 or B488_10100 or B488_01070

26. Dodecanoyl-[acyl-carrier protein]:malonyl-CoA C-acyltransferase(decarboxylating, oxoacyl- and enoyl-reducing) (MNXR55308_i), EC 1.3.1.9, 2.3.1.86
   H(+) + NADH(2-) + trans-Dodec-2-enoyl-[acp] ⇌ a dodecanoyl-[acp] + NAD(+)  (intracellular)
   Genes: B488_01060 or B488_02950

27. Dodecanoyl-[acyl-carrier protein]: malonyl-CoA C-acyltransferase(decarboxylating, oxoacyl- and enoyl-reducing and thioester-hydrolysing) (MNXR55309_i), EC 1.3.1.10, 2.3.1.85
   H(+) + trans-Dodec-2-enoyl-[acp] + NADPH ⇌ NADP(+) + a dodecanoyl-[acp]  (intracellular)
   Genes: B488_01060 or B488_02950

28. Decanoyl-[acyl-carrier protein]:malonyl-CoA C-acyltransferase(decarboxylating, oxoacyl- and enoyl-reducing and thioester-hydrolysing) (MNXR1826_i), EC 1.3.1.10, 2.3.1.85
   H(+) + trans-Dec-2-enoyl-[acp] + NADPH ⇌ decanoyl-[acyl-carrier protein] + NADP(+)  (intracellular)
   Genes: B488_01060 or B488_02950

29. Decanoyl-[acyl-carrier protein]:malonyl-[acyl-carrier-protein] C-acyltransferase (decarboxylating) (MNXR36128_i), EC 2.3.1.179, 2.3.1.180, 2.3.1.41, 2.3.1.85, 2.3.1.86
   CO(2) + 3-Oxododecanoyl-[acp] + holo-[acyl-carrier protein] ⇌ decanoyl-[acyl-carrier protein] + carboxyacetyl-[acyl-carrier protein]  (intracellular)
   Genes: B488_09730 or B488_09740 or B488_10100 or B488_01070

30. Decanoyl-[acyl-carrier protein]:malonyl-CoA C-acyltransferase(decarboxylating, oxoacyl- and enoyl-reducing) (MNXR1825_i), EC 1.3.1.9, 2.3.1.86
   H(+) + NADH(2-) + trans-Dec-2-enoyl-[acp] ⇌ decanoyl-[acyl-carrier protein] + NAD(+)  (intracellular)
   Genes: B488_01060 or B488_02950

31. Tetradecanoyl-[acyl-carrier protein]:malonyl-CoA C-acyltransferase(decarboxylating, oxoacyl- and enoyl-reducing) (MNXR1831_i), EC 1.3.1.9, 2.3.1.86
   H(+) + NADH(2-) + trans-Tetradec-2-enoyl-[acp] ⇌ myristoyl-[acyl-carrier protein] + NAD(+)  (intracellular)
   Genes: B488_01060 or B488_02950

32. Octanoyl-[acyl-carrier protein]:malonyl-CoA C-acyltransferase(decarboxylating, oxoacyl- and enoyl-reducing) (MNXR1847_i), EC 1.3.1.9, 2.3.1.86
   H(+) + NADH(2-) + trans-Oct-2-enoyl-[acp] ⇌ NAD(+) + octanoyl-[acyl-carrier protein]  (intracellular)
   Genes: B488_01060 or B488_02950

33. Hexanoyl-[acyl-carrier protein]:malonyl-CoA C-acyltransferase(decarboxylating, oxoacyl- and enoyl-reducing) (MNXR1845_i), EC 1.3.1.9, 2.3.1.86
   H(+) + NADH(2-) + trans-Hex-2-enoyl-[acp] ⇌ Hexanoyl-[acp] + NAD(+)  (intracellular)
   Genes: B488_01060 or B488_02950

34. hexanoyl-[acyl-carrier protein]:malonyl-[acyl-carrier-protein] C-acyltransferase (decarboxylating) (MNXR36126_i), EC 2.3.1.179, 2.3.1.180, 2.3.1.41, 2.3.1.85, 2.3.1.86
   CO(2) + 3-Oxooctanoyl-[acp] + holo-[acyl-carrier protein] ⇌ carboxyacetyl-[acyl-carrier protein] + Hexanoyl-[acp]  (intracellular)
   Genes: B488_09730 or B488_09740 or B488_10100 or B488_01070

35. Hexanoyl-[acyl-carrier protein]:oxoacyl- and enoyl-reducing and thioester-hydrolysing) (MNXR1846_i), EC 1.3.1.10, 2.3.1.85
   H(+) + trans-Hex-2-enoyl-[acp] + NADPH ⇌ Hexanoyl-[acp] + NADP(+)  (intracellular)
   Genes: B488_01060 or B488_02950

36. Octanoyl-[acyl-carrier protein]:malonyl-CoA C-acyltransferase(decarboxylating, oxoacyl- and enoyl-reducing and thioester-hydrolysing) (MNXR1848_i), EC 1.3.1.10, 2.3.1.85
   H(+) + trans-Oct-2-enoyl-[acp] + NADPH ⇌ NADP(+) + octanoyl-[acyl-carrier protein]  (intracellular)
   Genes: B488_01060 or B488_02950

37. Butyryl-[acyl-carrier protein]:malonyl-CoA C-acyltransferase(decarboxylating, oxoacyl- and enoyl-reducing and thioester-hydrolysing) (MNXR1844_i), EC 1.3.1.10
   H(+) + But-2-enoyl-[acyl-carrier protein] + NADPH ⇌ Butyryl-[acp] + NADP(+)  (intracellular)
   Genes: B488_01060 or B488_02950

38. butyryl-[acyl-carrier protein]:malonyl-[acyl-carrier-protein] C-acyltransferase (decarboxylating) (MNXR36125_i), EC 2.3.1.179, 2.3.1.180, 2.3.1.41, 2.3.1.85, 2.3.1.86
   CO(2) + 3-Oxohexanoyl-[acp] + holo-[acyl-carrier protein] ⇌ carboxyacetyl-[acyl-carrier protein] + Butyryl-[acp]  (intracellular)
   Genes: B488_09730 or B488_09740 or B488_10100 or B488_01070

39. Butyryl-[acyl-carrier protein]:malonyl-CoA C-acyltransferase(decarboxylating, oxoacyl- and enoyl-reducing) (MNXR1843_i), EC 1.3.1.9, 2.3.1.86
   H(+) + NADH(2-) + But-2-enoyl-[acyl-carrier protein] ⇌ Butyryl-[acp] + NAD(+)  (intracellular)
   Genes: B488_01060 or B488_02950

40. Octanoyl-[acyl-carrier protein]:malonyl-[acyl-carrier-protein] C-acyltransferase (decarboxylating) (MNXR36127_i), EC 2.3.1.179, 2.3.1.180, 2.3.1.41, 2.3.1.85, 2.3.1.86
   CO(2) + 3-Oxodecanoyl-[acp] + holo-[acyl-carrier protein] ⇌ carboxyacetyl-[acyl-carrier protein] + octanoyl-[acyl-carrier protein]  (intracellular)
   Genes: B488_09730 or B488_09740 or B488_10100 or B488_01070

41. Malonyl-CoA:[acyl-carrier-protein] S-malonyltransferase (MNXR35619_i), EC 2.3.1.0, 2.3.1.39, 2.3.1.85, 2.3.1.86
   CoA + carboxyacetyl-[acyl-carrier protein] ⇌ malonyl-CoA(5-) + holo-[acyl-carrier protein]  (intracellular)
   Genes: B488_10130

42. Acetyl-CoA:carbon-dioxide ligase (ADP-forming) (MNXR358_i), EC 6.4.1.2
   H(+) + malonyl-CoA(5-) + ADP + phosphate ⇌ acetyl-CoA(4-) + ATP + bicarbonate  (intracellular)
   Genes: B488_09100 or B488_09110 or B488_11350 or B488_13670

Genes: B488_01060, B488_02950, B488_00490, B488_09750, B488_09730, B488_09740, B488_10100, B488_01070, B488_10120, B488_03640, B488_13280, B488_01080, B488_10130, B488_09100, B488_09110, B488_11350, B488_13670